# Bacterial secretion system - Cutibacterium acnes 6609
KEGG pathway pcn03070
Organism: Cutibacterium acnes 6609 (Prokaryotes > Bacteria > Actinomycetota > Cutibacterium)
Genes are placed on KEGG's reference pathway by orthology. The organism may not use every step.
Class: Environmental Information Processing > Membrane transport

Gram-negative bacteria secrete a wide range of proteins whose functions include biogenesis of organelles, such as pilli and flagella, nutrient acquisition, virulence, and efflux of drugs and other toxins. Six distinct secretion systems have been shown to mediate protein export through the inner and outer membranes of Gram-negative bacteria. These pathways are highly conserved throughout the Gram-negative bacterial species. In Gram-positive bacteria, secreted proteins are commonly translocated across the single membrane by the Sec pathway or the two-arginine (Tat) pathway.

Genes:
* TIB1ST10_05965: preprotein translocase subunit SecD [K03072]
* secF (TIB1ST10_05970): preprotein translocase subunit SecF [K03074]
* TIB1ST10_09655: preprotein translocase, SecE subunit [K03073]
* TIB1ST10_04230: preprotein translocase subunit SecG [K03075]
* secY (TIB1ST10_09405): preprotein translocase subunit SecY [K03076]
* TIB1ST10_05960: preprotein translocase, YajC subunit [K03210]
* TIB1ST10_11960: putative inner membrane protein translocase component YidC [K03217]
* TIB1ST10_06855: preprotein translocase subunit SecA [K03070; EC 7.4.2.8]
* TIB1ST10_07430: signal recognition particle-docking protein FtsY [K03110]
* TIB1ST10_07420: signal recognition particle protein [K03106; EC 3.6.5.4]
* TIB1ST10_07100: twin arginine-targeting protein translocase, TatA/E family [K03116]
* TIB1ST10_03320: sec-independent translocase [K03117]
* TIB1ST10_07095: twin arginine-targeting protein translocase TatC [K03118]
